A KEGG organism pathway
Organism: Xanthomonas citri pv. citri MN12 (Prokaryotes > Bacteria > other Gammaproteobacteria > Xanthomonas)
Genes are placed on KEGG's reference pathway by orthology. The organism may not use every step.

Interactions and regulation (reference wiring, genes placed by orthology)
* J164_01229 [moaD] binds J164_02170 [moeZR].
* J164_01229 [moaD] activates J164_01230 [MOCS2B].

Genes
* J164_01735: Rhodanese-related sulfurtransferase [K01011; EC 2.8.1.1, 2.8.1.2]
* J164_02143: tRNA (5-methylaminomethyl-2-thiouridylate)-methyltransferase [K00566; EC 2.8.1.13]
* J164_01230: molybdopterin synthase subunit MoaE [K03635; EC 2.8.1.12]
* J164_01227: cyclic pyranopterin monophosphate synthase subunit MoaA [K03639; EC 4.1.99.22]
* J164_01229: molybdopterin synthase subunit MoaD [K03636]
* J164_02170: Dinucleotide-utilizing enzymes involved in molybdopterin and thiamine biosynthesis family 2 [K21147; EC 2.7.7.80, 2.7.7.-, 2.8.1.11, 2.8.1.-]
* J164_01228: cyclic pyranopterin monophosphate synthase subunit MoaC [K03637; EC 4.6.1.17]
* J164_01064: molybdenum cofactor biosynthesis protein B, proteobacterial [K03638; EC 2.7.7.75]
* J164_03460: thiamine biosynthesis protein ThiS [K03154]

Name of this pathway: Sulfur relay system - Xanthomonas citri pv. citri MN12
KEGG pathway xcm04122
Class: Genetic Information Processing > Folding, sorting and degradation
